One subsystem of modelKMX_PH20 (edkerk/pcSecYeastSpecies), a genome-scale metabolic model of an organism or community that the file does not name: 21473 reactions and 269 genes (part 75 of 102).
The model file names no subsystems; reactions are grouped by the subsystem or pathway that their identifiers have in BiGG, VMH, KEGG or MetaCyc, so a group may be only a fragment of its pathway.

- KLMA 20693 subunit [nucleus] -> KLMA 20693 subunit [cytoplasm]. export KLMA_20693 subunit from n, no gene assigned.
- KLMA 20738 peptide [cytoplasm] -> KLMA 20738 peptide [nucleus]. Importing KLMA_20738 into n, no gene assigned.
- KLMA 20738 subunit [nucleus] -> KLMA 20738 subunit [cytoplasm]. export KLMA_20738 subunit from n, no gene assigned.
- KLMA 20739 peptide [cytoplasm] -> KLMA 20739 peptide [nucleus]. Importing KLMA_20739 into n, no gene assigned.
- KLMA 20739 subunit [nucleus] -> KLMA 20739 subunit [cytoplasm]. export KLMA_20739 subunit from n, no gene assigned.
- KLMA 30083 peptide [cytoplasm] -> KLMA 30083 peptide [nucleus]. Importing KLMA_30083 into n, no gene assigned.
- KLMA 30083 subunit [nucleus] -> KLMA 30083 subunit [cytoplasm]. export KLMA_30083 subunit from n, no gene assigned.
- KLMA 30116 translocate 2 [cytoplasm] -> KLMA_30116 [endoplasmic reticulum]. KLMA_30116_Post_translation_PSTB_sec_Get1_Get2_complex, no gene assigned.
- 8 Ubiquitin for Transfer [cytoplasm] + KLMA_30116_GPI_G6_M9_misf_G5 [endoplasmic reticulum] -> 8 Ubiquitin [cytoplasm] + KLMA 30116 GPI G6 M9 misf G6 [cytoplasm]. KLMA_30116_GPI_G6_M9_Survaliancecplx formation of misfoled protein_Yos9p_Hrd1p_Hrd3p, no gene assigned.
- KLMA 30116 GPI G6 M9 misf G6 [cytoplasm] -> 2 N-acetyl-alpha-D-glucosamine 1-phosphate [cytoplasm] + 7 D-mannose [endoplasmic reticulum] + KLMA 30116 misfolding [cytoplasm]. KLMA 30116 GPI G6 M9 ERAD sec Dsk2p Rad23p Png1p Uba1p complex, no gene assigned.
- KLMA 30116 GPI G6 M8 GNG G4 mature[Golgi] [Golgi] -> KLMA 30116 folding [cytoplasm]. KLMA 30116 GPI G6 M8 GNG G4 mature transportFromGolgiToOthercompartment, no gene assigned.
- KLMA 30128 peptide [cytoplasm] -> KLMA 30128 peptide [nucleus]. Importing KLMA_30128 into n, no gene assigned.
- KLMA 30128 subunit [nucleus] -> KLMA 30128 subunit [cytoplasm]. export KLMA_30128 subunit from n, no gene assigned.
- KLMA 30190 peptide [cytoplasm] -> KLMA 30190 peptide [nucleus]. Importing KLMA_30190 into n, no gene assigned.
- KLMA 30190 subunit [nucleus] -> KLMA 30190 subunit [cytoplasm]. export KLMA_30190 subunit from n, no gene assigned.
- KLMA 30222 peptide [cytoplasm] -> KLMA 30222 peptide [nucleus]. Importing KLMA_30222 into n, no gene assigned.
- KLMA 30222 subunit [nucleus] -> KLMA 30222 subunit [cytoplasm]. export KLMA_30222 subunit from n, no gene assigned.
- KLMA 30229 peptide [cytoplasm] -> KLMA 30229 peptide [nucleus]. Importing KLMA_30229 into n, no gene assigned.
- KLMA 30229 subunit [nucleus] -> KLMA 30229 subunit [cytoplasm]. export KLMA_30229 subunit from n, no gene assigned.
- KLMA 30307 peptide [cytoplasm] -> KLMA 30307 peptide [nucleus]. Importing KLMA_30307 into n, no gene assigned.
- KLMA 30307 subunit [nucleus] -> KLMA 30307 subunit [cytoplasm]. export KLMA_30307 subunit from n, no gene assigned.
- KLMA 30382 peptide [cytoplasm] -> KLMA 30382 peptide [nucleus]. Importing KLMA_30382 into n, no gene assigned.
- KLMA 30382 subunit [nucleus] -> KLMA 30382 subunit [cytoplasm]. export KLMA_30382 subunit from n, no gene assigned.
- KLMA 30393 peptide [cytoplasm] -> KLMA 30393 peptide [nucleus]. Importing KLMA_30393 into n, no gene assigned.
- KLMA 30393 subunit [nucleus] -> KLMA 30393 subunit [cytoplasm]. export KLMA_30393 subunit from n, no gene assigned.
- KLMA 30479 peptide [cytoplasm] -> KLMA 30479 peptide [nucleus]. Importing KLMA_30479 into n, no gene assigned.
- KLMA 30479 subunit [nucleus] -> KLMA 30479 subunit [cytoplasm]. export KLMA_30479 subunit from n, no gene assigned.
- KLMA 30507 peptide [cytoplasm] -> KLMA 30507 peptide [nucleus]. Importing KLMA_30507 into n, no gene assigned.
- KLMA 30507 subunit [nucleus] -> KLMA 30507 subunit [cytoplasm]. export KLMA_30507 subunit from n, no gene assigned.
- KLMA 30511 peptide [cytoplasm] -> KLMA 30511 peptide [nucleus]. Importing KLMA_30511 into n, no gene assigned.
- KLMA 30511 subunit [nucleus] -> KLMA 30511 subunit [cytoplasm]. export KLMA_30511 subunit from n, no gene assigned.
- KLMA 30548 peptide [cytoplasm] -> KLMA 30548 peptide [nucleus]. Importing KLMA_30548 into n, no gene assigned.
- KLMA 30548 subunit [nucleus] -> KLMA 30548 subunit [cytoplasm]. export KLMA_30548 subunit from n, no gene assigned.
- KLMA 30549 peptide [cytoplasm] -> KLMA 30549 peptide [nucleus]. Importing KLMA_30549 into n, no gene assigned.
- KLMA 30549 subunit [nucleus] -> KLMA 30549 subunit [cytoplasm]. export KLMA_30549 subunit from n, no gene assigned.
- KLMA 30656 peptide [cytoplasm] -> KLMA 30656 peptide [nucleus]. Importing KLMA_30656 into n, no gene assigned.
- KLMA 30656 subunit [nucleus] -> KLMA 30656 subunit [cytoplasm]. export KLMA_30656 subunit from n, no gene assigned.
- KLMA 40011 peptide [cytoplasm] -> KLMA 40011 peptide [nucleus]. Importing KLMA_40011 into n, no gene assigned.
- KLMA 40011 subunit [nucleus] -> KLMA 40011 subunit [cytoplasm]. export KLMA_40011 subunit from n, no gene assigned.
- KLMA 40012 peptide [cytoplasm] -> KLMA 40012 peptide [nucleus]. Importing KLMA_40012 into n, no gene assigned.
- KLMA 40012 subunit [nucleus] -> KLMA 40012 subunit [cytoplasm]. export KLMA_40012 subunit from n, no gene assigned.
- KLMA 40072 peptide [cytoplasm] -> KLMA 40072 peptide [nucleus]. Importing KLMA_40072 into n, no gene assigned.
- KLMA 40072 subunit [nucleus] -> KLMA 40072 subunit [cytoplasm]. export KLMA_40072 subunit from n, no gene assigned.
- KLMA 40168 peptide [cytoplasm] -> KLMA 40168 peptide [nucleus]. Importing KLMA_40168 into n, no gene assigned.
- KLMA 40168 subunit [nucleus] -> KLMA 40168 subunit [cytoplasm]. export KLMA_40168 subunit from n, no gene assigned.
- KLMA 40228 peptide [cytoplasm] -> KLMA 40228 peptide [nucleus]. Importing KLMA_40228 into n, no gene assigned.
- KLMA 40228 subunit [nucleus] -> KLMA 40228 subunit [cytoplasm]. export KLMA_40228 subunit from n, no gene assigned.
- KLMA 40243 peptide [cytoplasm] -> KLMA 40243 peptide [nucleus]. Importing KLMA_40243 into n, no gene assigned.
- KLMA 40243 subunit [nucleus] -> KLMA 40243 subunit [cytoplasm]. export KLMA_40243 subunit from n, no gene assigned.
- KLMA 40251 peptide [cytoplasm] -> KLMA 40251 peptide [nucleus]. Importing KLMA_40251 into n, no gene assigned.
- KLMA 40251 subunit [nucleus] -> KLMA 40251 subunit [cytoplasm]. export KLMA_40251 subunit from n, no gene assigned.
- KLMA 40302 peptide [cytoplasm] -> KLMA 40302 peptide [nucleus]. Importing KLMA_40302 into n, no gene assigned.
- KLMA 40302 subunit [nucleus] -> KLMA 40302 subunit [cytoplasm]. export KLMA_40302 subunit from n, no gene assigned.
- KLMA 40328 peptide [cytoplasm] -> KLMA 40328 peptide [nucleus]. Importing KLMA_40328 into n, no gene assigned.
- KLMA 40328 subunit [nucleus] -> KLMA 40328 subunit [cytoplasm]. export KLMA_40328 subunit from n, no gene assigned.
- KLMA 40369 peptide [cytoplasm] -> KLMA 40369 peptide [nucleus]. Importing KLMA_40369 into n, no gene assigned.
- KLMA 40369 subunit [nucleus] -> KLMA 40369 subunit [cytoplasm]. export KLMA_40369 subunit from n, no gene assigned.
- KLMA 40375 peptide [cytoplasm] -> KLMA 40375 peptide [nucleus]. Importing KLMA_40375 into n, no gene assigned.
- KLMA 40375 subunit [nucleus] -> KLMA 40375 subunit [cytoplasm]. export KLMA_40375 subunit from n, no gene assigned.
- KLMA 40422 peptide [cytoplasm] -> KLMA 40422 peptide [nucleus]. Importing KLMA_40422 into n, no gene assigned.
- KLMA 40422 subunit [nucleus] -> KLMA 40422 subunit [cytoplasm]. export KLMA_40422 subunit from n, no gene assigned.
- KLMA 40430 peptide [cytoplasm] -> KLMA 40430 peptide [nucleus]. Importing KLMA_40430 into n, no gene assigned.
- KLMA 40430 subunit [nucleus] -> KLMA 40430 subunit [cytoplasm]. export KLMA_40430 subunit from n, no gene assigned.
- KLMA 40431 peptide [cytoplasm] -> KLMA 40431 peptide [nucleus]. Importing KLMA_40431 into n, no gene assigned.
- KLMA 40431 subunit [nucleus] -> KLMA 40431 subunit [cytoplasm]. export KLMA_40431 subunit from n, no gene assigned.
- KLMA 40435 peptide [cytoplasm] -> KLMA 40435 peptide [nucleus]. Importing KLMA_40435 into n, no gene assigned.
- KLMA 40435 subunit [nucleus] -> KLMA 40435 subunit [cytoplasm]. export KLMA_40435 subunit from n, no gene assigned.
- KLMA 40500 peptide [cytoplasm] -> KLMA 40500 peptide [nucleus]. Importing KLMA_40500 into n, no gene assigned.
- KLMA 40500 subunit [nucleus] -> KLMA 40500 subunit [cytoplasm]. export KLMA_40500 subunit from n, no gene assigned.
- KLMA 40503 peptide [cytoplasm] -> KLMA 40503 peptide [nucleus]. Importing KLMA_40503 into n, no gene assigned.
- KLMA 40503 subunit [nucleus] -> KLMA 40503 subunit [cytoplasm]. export KLMA_40503 subunit from n, no gene assigned.
- H2O [cytoplasm] + KLMA 40522 translocate 3 [cytoplasm] -> KLMA_40522 [endoplasmic reticulum] + KLMA_40522_sp [endoplasmic reticulum]. KLMA_40522 Signal peptidase, no gene assigned.
- dolichyl D-mannosyl phosphate [endoplasmic reticulum] + KLMA_40522 [endoplasmic reticulum] -> dolichyl phosphate[endoplasmic reticulum] + KLMA_40522_OG_M1 [endoplasmic reticulum]. KLMA_40522_OG_EROG_Pmt2p_Pmt5p_Pmt1p_Pmt6p_Pmt4p_Pmt3p_complex ER O-glycosylation, no gene assigned.
- 2 Glucose(3)Mannose(9)GlucoseNAc(2)-PP-dolichol [endoplasmic reticulum] + KLMA_40522_OG_M1 [endoplasmic reticulum] -> 2 dolichyl phosphate[endoplasmic reticulum] + KLMA_40522_OG_M1_G3M9 [endoplasmic reticulum]. KLMA_40522_OG_M1_ERNG_NG_OSTC_complex ER N-glycosylation, no gene assigned.
- 2 H2O[endoplasmic reticulum] + KLMA_40522_OG_M1_G3M9 [endoplasmic reticulum] -> 2 D-glucose[endoplasmic reticulum] + KLMA_40522_OG_M1_G2M9 [endoplasmic reticulum]. KLMA_40522_OG_M1_ERNG_FLI_NG_Cwh41p_complex ER Glycan trimming I, no gene assigned.
- 2 H2O[endoplasmic reticulum] + KLMA_40522_OG_M1_G2M9 [endoplasmic reticulum] -> 2 D-glucose[endoplasmic reticulum] + KLMA_40522_OG_M1_G1M9 [endoplasmic reticulum]. KLMA_40522_OG_M1_ERNG_FLII_NG_Rot2p_complex ER Glycan trimming II, no gene assigned.
- 2 H2O[endoplasmic reticulum] + KLMA_40522_OG_M1_G1M9 [endoplasmic reticulum] -> 2 D-glucose[endoplasmic reticulum] + KLMA_40522_OG_M1_M9 [endoplasmic reticulum]. KLMA_40522_OG_M1_ERNG_FLIII_NG_Rot2p_complex ER Glycan trimming III, no gene assigned.
- 2 H2O[endoplasmic reticulum] + KLMA_40522_OG_M1_M9 [endoplasmic reticulum] -> 2 D-mannose [endoplasmic reticulum] + KLMA_40522_OG_M1_M8 [endoplasmic reticulum]. KLMA_40522_OG_M1_ERNG_FLIV_NG_Mns1p_complex ER demanosylation I, no gene assigned.
- H2O[endoplasmic reticulum] + GTP [endoplasmic reticulum] + KLMA_40522_OG_M1_M8 [endoplasmic reticulum] -> H+[endoplasmic reticulum] + GDP [endoplasmic reticulum] + phosphate [endoplasmic reticulum] + KLMA_40522_OG_M1_M8_COP_coated [endoplasmic reticulum]. KLMA_40522_OG_M1_M8_s_COPII_normal_ERGL1A_sec_Sec12p_Sar1p_Sec23p_Sec24p_Erv29p_Bet1p_Bos1p_complex Pre budding complex forming for soluble proteins, no gene assigned.
- KLMA_40522_OG_M1_M8_COP_coated [endoplasmic reticulum] -> KLMA 40522 OG M1 M8 COP coated [cytoplasm]. KLMA_40522_OG_M1_M8_COPII_common_ERGLA_Sec12p_Sar1p_Sec23p_Sec24p_Erv29p COPII formation, no gene assigned.
- H2O [cytoplasm] + GTP [cytoplasm] + KLMA 40522 OG M1 M8 COP coated [cytoplasm] -> H+ [cytoplasm] + phosphate [cytoplasm] + GDP [cytoplasm] + KLMA 40522 OG M1 M8[Golgi] [Golgi]. KLMA_40522_OG_M1_M8_COPII_common_ERGLA_Ypt1p_Uso1p_bug1p_Bet3p_Bet5p_Trs20p_Trs23p_Trs31p_Trs33p COPII fusion, no gene assigned.
- 24 H2O[endoplasmic reticulum] + 24 ATP [endoplasmic reticulum] + KLMA_40522_OG_M1_M9 [endoplasmic reticulum] -> 24 H+[endoplasmic reticulum] + 24 phosphate [endoplasmic reticulum] + 24 ADP [endoplasmic reticulum] + KLMA_40522_OG_M1_M9_misf [endoplasmic reticulum]. KLMA 40522 OG M1 M9 ERAD misfold sec Kar2p complex, no gene assigned.
- KLMA_40522_sp [endoplasmic reticulum] -> KLMA 40522 sp [cytoplasm]. KLMA_40522_export sp to cytosol, no gene assigned.
- 8 Ubiquitin for Transfer [cytoplasm] + KLMA_40522_OG_M1_M9_misf_G5 [endoplasmic reticulum] -> 8 Ubiquitin [cytoplasm] + KLMA 40522 OG M1 M9 misf G6 [cytoplasm]. KLMA_40522_OG_M1_M9_Survaliancecplx formation of misfoled protein_Yos9p_Hrd1p_Hrd3p, no gene assigned.
- KLMA 40522 OG M1 M9 misf G6 [cytoplasm] -> 4 N-acetyl-alpha-D-glucosamine 1-phosphate [cytoplasm] + 15 D-mannose [endoplasmic reticulum] + KLMA 40522 misfolding [cytoplasm]. KLMA 40522 OG M1 M9 ERAD sec Dsk2p Rad23p Png1p Uba1p complex, no gene assigned.
- KLMA 40522 OG M1 M8 GNG G4 GOG G2 mature[Golgi] [Golgi] -> KLMA 40522 folding [nucleus]. KLMA 40522 OG M1 M8 GNG G4 GOG G2 mature transportFromGolgiToOthercompartment, no gene assigned.
- KLMA 40546 peptide [cytoplasm] -> KLMA 40546 peptide [nucleus]. Importing KLMA_40546 into n, no gene assigned.
- KLMA 40546 subunit [nucleus] -> KLMA 40546 subunit [cytoplasm]. export KLMA_40546 subunit from n, no gene assigned.
- KLMA 40555 peptide [cytoplasm] -> KLMA 40555 peptide [nucleus]. Importing KLMA_40555 into n, no gene assigned.
- KLMA 40555 subunit [nucleus] -> KLMA 40555 subunit [cytoplasm]. export KLMA_40555 subunit from n, no gene assigned.
- KLMA 40579 peptide [cytoplasm] -> KLMA 40579 peptide [nucleus]. Importing KLMA_40579 into n, no gene assigned.
- KLMA 40579 subunit [nucleus] -> KLMA 40579 subunit [cytoplasm]. export KLMA_40579 subunit from n, no gene assigned.
- KLMA 40607 peptide [cytoplasm] -> KLMA 40607 peptide [nucleus]. Importing KLMA_40607 into n, no gene assigned.
- KLMA 40607 subunit [nucleus] -> KLMA 40607 subunit [cytoplasm]. export KLMA_40607 subunit from n, no gene assigned.
- KLMA 40619 peptide [cytoplasm] -> KLMA 40619 peptide [nucleus]. Importing KLMA_40619 into n, no gene assigned.
- KLMA 40619 subunit [nucleus] -> KLMA 40619 subunit [cytoplasm]. export KLMA_40619 subunit from n, no gene assigned.
- KLMA 50045 peptide [cytoplasm] -> KLMA 50045 peptide [nucleus]. Importing KLMA_50045 into n, no gene assigned.
- KLMA 50045 subunit [nucleus] -> KLMA 50045 subunit [cytoplasm]. export KLMA_50045 subunit from n, no gene assigned.
- KLMA 50057 peptide [cytoplasm] -> KLMA 50057 peptide [nucleus]. Importing KLMA_50057 into n, no gene assigned.
- KLMA 50057 subunit [nucleus] -> KLMA 50057 subunit [cytoplasm]. export KLMA_50057 subunit from n, no gene assigned.
- KLMA 50085 peptide [cytoplasm] -> KLMA 50085 peptide [nucleus]. Importing KLMA_50085 into n, no gene assigned.
- KLMA 50085 subunit [nucleus] -> KLMA 50085 subunit [cytoplasm]. export KLMA_50085 subunit from n, no gene assigned.
- KLMA 50119 peptide [cytoplasm] -> KLMA 50119 peptide [nucleus]. Importing KLMA_50119 into n, no gene assigned.
- KLMA 50119 subunit [nucleus] -> KLMA 50119 subunit [cytoplasm]. export KLMA_50119 subunit from n, no gene assigned.
- KLMA 50186 peptide [cytoplasm] -> KLMA 50186 peptide [nucleus]. Importing KLMA_50186 into n, no gene assigned.
- KLMA 50186 subunit [nucleus] -> KLMA 50186 subunit [cytoplasm]. export KLMA_50186 subunit from n, no gene assigned.
- H2O [cytoplasm] + KLMA 50194 translocate 3 [cytoplasm] -> KLMA_50194 [endoplasmic reticulum] + KLMA_50194_sp [endoplasmic reticulum]. KLMA_50194 Signal peptidase, no gene assigned.
- Glucose(3)Mannose(9)GlucoseNAc(2)-PP-dolichol [endoplasmic reticulum] + KLMA_50194 [endoplasmic reticulum] -> dolichyl phosphate[endoplasmic reticulum] + KLMA_50194_G3M9 [endoplasmic reticulum]. KLMA_50194_ERNG_NG_OSTC_complex ER N-glycosylation, no gene assigned.
- H2O[endoplasmic reticulum] + KLMA_50194_G3M9 [endoplasmic reticulum] -> D-glucose[endoplasmic reticulum] + KLMA_50194_G2M9 [endoplasmic reticulum]. KLMA_50194_ERNG_FLI_NG_Cwh41p_complex ER Glycan trimming I, no gene assigned.
- H2O[endoplasmic reticulum] + KLMA_50194_G2M9 [endoplasmic reticulum] -> D-glucose[endoplasmic reticulum] + KLMA_50194_G1M9 [endoplasmic reticulum]. KLMA_50194_ERNG_FLII_NG_Rot2p_complex ER Glycan trimming II, no gene assigned.
- H2O[endoplasmic reticulum] + KLMA_50194_G1M9 [endoplasmic reticulum] -> D-glucose[endoplasmic reticulum] + KLMA_50194_M9 [endoplasmic reticulum]. KLMA_50194_ERNG_FLIII_NG_Rot2p_complex ER Glycan trimming III, no gene assigned.
- H2O[endoplasmic reticulum] + KLMA_50194_M9 [endoplasmic reticulum] -> D-mannose [endoplasmic reticulum] + KLMA_50194_M8 [endoplasmic reticulum]. KLMA_50194_ERNG_FLIV_NG_Mns1p_complex ER demanosylation I, no gene assigned.
- H2O[endoplasmic reticulum] + GTP [endoplasmic reticulum] + KLMA_50194_M8 [endoplasmic reticulum] -> H+[endoplasmic reticulum] + GDP [endoplasmic reticulum] + phosphate [endoplasmic reticulum] + KLMA_50194_M8_COP_coated [endoplasmic reticulum]. KLMA_50194_M8_COPII_TransM_ERGL1B_sec_Sec12p_Sar1p_Sec23p_Sec24p_Bet1p_Bos1p_complex Pre budding complex forming for soluble proteins, no gene assigned.
- KLMA_50194_M8_COP_coated [endoplasmic reticulum] -> KLMA 50194 M8 COP coated [cytoplasm]. KLMA_50194_M8_COPII_common_ERGLA_Sec12p_Sar1p_Sec23p_Sec24p_Erv29p COPII formation, no gene assigned.
- H2O [cytoplasm] + GTP [cytoplasm] + KLMA 50194 M8 COP coated [cytoplasm] -> H+ [cytoplasm] + phosphate [cytoplasm] + GDP [cytoplasm] + KLMA 50194 M8[Golgi] [Golgi]. KLMA_50194_M8_COPII_common_ERGLA_Ypt1p_Uso1p_bug1p_Bet3p_Bet5p_Trs20p_Trs23p_Trs31p_Trs33p COPII fusion, no gene assigned.
- 4 H2O[endoplasmic reticulum] + 4 ATP [endoplasmic reticulum] + KLMA_50194_M9 [endoplasmic reticulum] -> 4 H+[endoplasmic reticulum] + 4 phosphate [endoplasmic reticulum] + 4 ADP [endoplasmic reticulum] + KLMA_50194_M9_misf [endoplasmic reticulum]. KLMA 50194 M9 ERAD misfold sec Kar2p complex, no gene assigned.
- KLMA_50194_sp [endoplasmic reticulum] -> KLMA 50194 sp [cytoplasm]. KLMA_50194_export sp to cytosol, no gene assigned.
- 8 Ubiquitin for Transfer [cytoplasm] + KLMA_50194_M9_misf_G5 [endoplasmic reticulum] -> 8 Ubiquitin [cytoplasm] + KLMA 50194 M9 misf G6 [cytoplasm]. KLMA_50194_M9_Survaliancecplx formation of misfoled protein_Yos9p_Hrd1p_Hrd3p, no gene assigned.
- KLMA 50194 M9 misf G6 [cytoplasm] -> 2 N-acetyl-alpha-D-glucosamine 1-phosphate [cytoplasm] + 7 D-mannose [endoplasmic reticulum] + KLMA 50194 misfolding [cytoplasm]. KLMA 50194 M9 ERAD sec Dsk2p Rad23p Png1p Uba1p complex, no gene assigned.
- KLMA 50194 M8 GNG G4 mature[Golgi] [Golgi] -> KLMA 50194 folding [cytoplasm]. KLMA 50194 M8 GNG G4 mature transportFromGolgiToOthercompartment, no gene assigned.
- KLMA 50208 peptide [cytoplasm] -> KLMA 50208 peptide [nucleus]. Importing KLMA_50208 into n, no gene assigned.
- KLMA 50208 subunit [nucleus] -> KLMA 50208 subunit [cytoplasm]. export KLMA_50208 subunit from n, no gene assigned.
- KLMA 50291 peptide [cytoplasm] -> KLMA 50291 peptide [nucleus]. Importing KLMA_50291 into n, no gene assigned.
- KLMA 50291 subunit [nucleus] -> KLMA 50291 subunit [cytoplasm]. export KLMA_50291 subunit from n, no gene assigned.
- KLMA 50311 peptide [cytoplasm] -> KLMA 50311 peptide [nucleus]. Importing KLMA_50311 into n, no gene assigned.
- KLMA 50311 subunit [nucleus] -> KLMA 50311 subunit [cytoplasm]. export KLMA_50311 subunit from n, no gene assigned.
- KLMA 50356 peptide [cytoplasm] -> KLMA 50356 peptide [nucleus]. Importing KLMA_50356 into n, no gene assigned.
- KLMA 50356 subunit [nucleus] -> KLMA 50356 subunit [cytoplasm]. export KLMA_50356 subunit from n, no gene assigned.
- KLMA 50378 peptide [cytoplasm] -> KLMA 50378 peptide [nucleus]. Importing KLMA_50378 into n, no gene assigned.
- KLMA 50378 subunit [nucleus] -> KLMA 50378 subunit [cytoplasm]. export KLMA_50378 subunit from n, no gene assigned.
- KLMA 50385 peptide [cytoplasm] -> KLMA 50385 peptide [nucleus]. Importing KLMA_50385 into n, no gene assigned.
- KLMA 50385 subunit [nucleus] -> KLMA 50385 subunit [cytoplasm]. export KLMA_50385 subunit from n, no gene assigned.
- KLMA 50424 peptide [cytoplasm] -> KLMA 50424 peptide [nucleus]. Importing KLMA_50424 into n, no gene assigned.
- KLMA 50424 subunit [nucleus] -> KLMA 50424 subunit [cytoplasm]. export KLMA_50424 subunit from n, no gene assigned.
- KLMA 50430 peptide [cytoplasm] -> KLMA 50430 peptide [nucleus]. Importing KLMA_50430 into n, no gene assigned.
- KLMA 50430 subunit [nucleus] -> KLMA 50430 subunit [cytoplasm]. export KLMA_50430 subunit from n, no gene assigned.
- KLMA 50445 peptide [cytoplasm] -> KLMA 50445 peptide [nucleus]. Importing KLMA_50445 into n, no gene assigned.
- KLMA 50445 subunit [nucleus] -> KLMA 50445 subunit [cytoplasm]. export KLMA_50445 subunit from n, no gene assigned.
- KLMA 50487 peptide [cytoplasm] -> KLMA 50487 peptide [nucleus]. Importing KLMA_50487 into n, no gene assigned.
- KLMA 50487 subunit [nucleus] -> KLMA 50487 subunit [cytoplasm]. export KLMA_50487 subunit from n, no gene assigned.
- KLMA 50559 peptide [cytoplasm] -> KLMA 50559 peptide [nucleus]. Importing KLMA_50559 into n, no gene assigned.
- KLMA 50559 subunit [nucleus] -> KLMA 50559 subunit [cytoplasm]. export KLMA_50559 subunit from n, no gene assigned.
- KLMA 60062 peptide [cytoplasm] -> KLMA 60062 peptide [nucleus]. Importing KLMA_60062 into n, no gene assigned.
- KLMA 60062 subunit [nucleus] -> KLMA 60062 subunit [cytoplasm]. export KLMA_60062 subunit from n, no gene assigned.
- KLMA 60122 peptide [cytoplasm] -> KLMA 60122 peptide [nucleus]. Importing KLMA_60122 into n, no gene assigned.
- KLMA 60122 subunit [nucleus] -> KLMA 60122 subunit [cytoplasm]. export KLMA_60122 subunit from n, no gene assigned.
- KLMA 60136 peptide [cytoplasm] -> KLMA 60136 peptide [nucleus]. Importing KLMA_60136 into n, no gene assigned.
- KLMA 60136 subunit [nucleus] -> KLMA 60136 subunit [cytoplasm]. export KLMA_60136 subunit from n, no gene assigned.
- KLMA 60153 peptide [cytoplasm] -> KLMA 60153 peptide [nucleus]. Importing KLMA_60153 into n, no gene assigned.
- KLMA 60153 subunit [nucleus] -> KLMA 60153 subunit [cytoplasm]. export KLMA_60153 subunit from n, no gene assigned.
- KLMA 60172 peptide [cytoplasm] -> KLMA 60172 peptide [nucleus]. Importing KLMA_60172 into n, no gene assigned.
- KLMA 60172 subunit [nucleus] -> KLMA 60172 subunit [cytoplasm]. export KLMA_60172 subunit from n, no gene assigned.
- KLMA 60179 peptide [cytoplasm] -> KLMA 60179 peptide [nucleus]. Importing KLMA_60179 into n, no gene assigned.
- KLMA 60179 subunit [nucleus] -> KLMA 60179 subunit [cytoplasm]. export KLMA_60179 subunit from n, no gene assigned.
- KLMA 60197 peptide [cytoplasm] -> KLMA 60197 peptide [nucleus]. Importing KLMA_60197 into n, no gene assigned.
- KLMA 60197 subunit [nucleus] -> KLMA 60197 subunit [cytoplasm]. export KLMA_60197 subunit from n, no gene assigned.
- KLMA 60232 peptide [cytoplasm] -> KLMA 60232 peptide [nucleus]. Importing KLMA_60232 into n, no gene assigned.
- KLMA 60232 subunit [nucleus] -> KLMA 60232 subunit [cytoplasm]. export KLMA_60232 subunit from n, no gene assigned.
- KLMA 60277 peptide [cytoplasm] -> KLMA 60277 peptide [nucleus]. Importing KLMA_60277 into n, no gene assigned.
- KLMA 60277 subunit [nucleus] -> KLMA 60277 subunit [cytoplasm]. export KLMA_60277 subunit from n, no gene assigned.
- KLMA 60396 peptide [cytoplasm] -> KLMA 60396 peptide [nucleus]. Importing KLMA_60396 into n, no gene assigned.
- KLMA 60396 subunit [nucleus] -> KLMA 60396 subunit [cytoplasm]. export KLMA_60396 subunit from n, no gene assigned.
- KLMA 70039 peptide [cytoplasm] -> KLMA 70039 peptide [nucleus]. Importing KLMA_70039 into n, no gene assigned.
- KLMA 70039 subunit [nucleus] -> KLMA 70039 subunit [cytoplasm]. export KLMA_70039 subunit from n, no gene assigned.
- KLMA 70047 peptide [cytoplasm] -> KLMA 70047 peptide [nucleus]. Importing KLMA_70047 into n, no gene assigned.
- KLMA 70047 subunit [nucleus] -> KLMA 70047 subunit [cytoplasm]. export KLMA_70047 subunit from n, no gene assigned.
- H2O [cytoplasm] + KLMA 70068 translocate 3 [cytoplasm] -> KLMA_70068 [endoplasmic reticulum] + KLMA_70068_sp [endoplasmic reticulum]. KLMA_70068 Signal peptidase, no gene assigned.
- 2 H2O[endoplasmic reticulum] + 2 ATP [endoplasmic reticulum] + KLMA_70068 [endoplasmic reticulum] -> 2 H+[endoplasmic reticulum] + 2 phosphate [endoplasmic reticulum] + 2 ADP [endoplasmic reticulum] + KLMA_70068_misf [endoplasmic reticulum]. KLMA 70068 ERAD misfold sec Kar2p complex, no gene assigned.
- H2O[endoplasmic reticulum] + GTP [endoplasmic reticulum] + KLMA_70068 [endoplasmic reticulum] -> H+[endoplasmic reticulum] + GDP [endoplasmic reticulum] + phosphate [endoplasmic reticulum] + KLMA_70068_COP_coated [endoplasmic reticulum]. KLMA_70068_s_COPII_normal_ERGL1A_sec_Sec12p_Sar1p_Sec23p_Sec24p_Erv29p_Bet1p_Bos1p_complex Pre budding complex forming for soluble proteins, no gene assigned.
- KLMA_70068_COP_coated [endoplasmic reticulum] -> KLMA 70068 COP coated [cytoplasm]. KLMA_70068_COPII_common_ERGLA_Sec12p_Sar1p_Sec23p_Sec24p_Erv29p COPII formation, no gene assigned.
- H2O [cytoplasm] + GTP [cytoplasm] + KLMA 70068 COP coated [cytoplasm] -> H+ [cytoplasm] + phosphate [cytoplasm] + GDP [cytoplasm] + KLMA_70068[Golgi] [Golgi]. KLMA_70068_COPII_common_ERGLA_Ypt1p_Uso1p_bug1p_Bet3p_Bet5p_Trs20p_Trs23p_Trs31p_Trs33p COPII fusion, no gene assigned.
- KLMA_70068_sp [endoplasmic reticulum] -> KLMA 70068 sp [cytoplasm]. KLMA_70068_export sp to cytosol, no gene assigned.
- 8 Ubiquitin for Transfer [cytoplasm] + KLMA_70068_misf_G5 [endoplasmic reticulum] -> 8 Ubiquitin [cytoplasm] + KLMA 70068 misf G6 [cytoplasm]. KLMA_70068_Survaliancecplx formation of misfoled protein_Yos9p_Hrd1p_Hrd3p, no gene assigned.
- KLMA 70068 mature[Golgi] [Golgi] -> KLMA 70068 folding [cytoplasm]. KLMA 70068 mature transportFromGolgiToOthercompartment, no gene assigned.
- KLMA 70197 peptide [cytoplasm] -> KLMA 70197 peptide [nucleus]. Importing KLMA_70197 into n, no gene assigned.
- KLMA 70197 subunit [nucleus] -> KLMA 70197 subunit [cytoplasm]. export KLMA_70197 subunit from n, no gene assigned.
- KLMA 70235 peptide [cytoplasm] -> KLMA 70235 peptide [nucleus]. Importing KLMA_70235 into n, no gene assigned.
- KLMA 70235 subunit [nucleus] -> KLMA 70235 subunit [cytoplasm]. export KLMA_70235 subunit from n, no gene assigned.
- KLMA 70238 peptide [cytoplasm] -> KLMA 70238 peptide [nucleus]. Importing KLMA_70238 into n, no gene assigned.
- KLMA 70238 subunit [nucleus] -> KLMA 70238 subunit [cytoplasm]. export KLMA_70238 subunit from n, no gene assigned.
- KLMA 70282 peptide [cytoplasm] -> KLMA 70282 peptide [nucleus]. Importing KLMA_70282 into n, no gene assigned.
- KLMA 70282 subunit [nucleus] -> KLMA 70282 subunit [cytoplasm]. export KLMA_70282 subunit from n, no gene assigned.
- KLMA 70284 peptide [cytoplasm] -> KLMA 70284 peptide [nucleus]. Importing KLMA_70284 into n, no gene assigned.
- KLMA 70284 subunit [nucleus] -> KLMA 70284 subunit [cytoplasm]. export KLMA_70284 subunit from n, no gene assigned.
- KLMA 70290 peptide [cytoplasm] -> KLMA 70290 peptide [nucleus]. Importing KLMA_70290 into n, no gene assigned.
- KLMA 70290 subunit [nucleus] -> KLMA 70290 subunit [cytoplasm]. export KLMA_70290 subunit from n, no gene assigned.
- KLMA 70362 peptide [cytoplasm] -> KLMA 70362 peptide [nucleus]. Importing KLMA_70362 into n, no gene assigned.
- KLMA 70362 subunit [nucleus] -> KLMA 70362 subunit [cytoplasm]. export KLMA_70362 subunit from n, no gene assigned.
- KLMA 70380 peptide [cytoplasm] -> KLMA 70380 peptide [nucleus]. Importing KLMA_70380 into n, no gene assigned.
- KLMA 70380 subunit [nucleus] -> KLMA 70380 subunit [cytoplasm]. export KLMA_70380 subunit from n, no gene assigned.
- KLMA 70414 peptide [cytoplasm] -> KLMA 70414 peptide [nucleus]. Importing KLMA_70414 into n, no gene assigned.
- KLMA 70414 subunit [nucleus] -> KLMA 70414 subunit [cytoplasm]. export KLMA_70414 subunit from n, no gene assigned.
- KLMA 70415 peptide [cytoplasm] -> KLMA 70415 peptide [nucleus]. Importing KLMA_70415 into n, no gene assigned.
- KLMA 70415 subunit [nucleus] -> KLMA 70415 subunit [cytoplasm]. export KLMA_70415 subunit from n, no gene assigned.
- KLMA 70417 peptide [cytoplasm] -> KLMA 70417 peptide [nucleus]. Importing KLMA_70417 into n, no gene assigned.
- KLMA 70417 subunit [nucleus] -> KLMA 70417 subunit [cytoplasm]. export KLMA_70417 subunit from n, no gene assigned.
- KLMA 70445 peptide [cytoplasm] -> KLMA 70445 peptide [nucleus]. Importing KLMA_70445 into n, no gene assigned.
- KLMA 70445 subunit [nucleus] -> KLMA 70445 subunit [cytoplasm]. export KLMA_70445 subunit from n, no gene assigned.
- KLMA 70449 peptide [cytoplasm] -> KLMA 70449 peptide [nucleus]. Importing KLMA_70449 into n, no gene assigned.
- KLMA 70449 subunit [nucleus] -> KLMA 70449 subunit [cytoplasm]. export KLMA_70449 subunit from n, no gene assigned.
- KLMA 80023 peptide [cytoplasm] -> KLMA 80023 peptide [nucleus]. Importing KLMA_80023 into n, no gene assigned.
- KLMA 80023 subunit [nucleus] -> KLMA 80023 subunit [cytoplasm]. export KLMA_80023 subunit from n, no gene assigned.
- KLMA 80030 peptide [cytoplasm] -> KLMA 80030 peptide [nucleus]. Importing KLMA_80030 into n, no gene assigned.
- KLMA 80030 subunit [nucleus] -> KLMA 80030 subunit [cytoplasm]. export KLMA_80030 subunit from n, no gene assigned.
- KLMA 80126 peptide [cytoplasm] -> KLMA 80126 peptide [nucleus]. Importing KLMA_80126 into n, no gene assigned.
- KLMA 80126 subunit [nucleus] -> KLMA 80126 subunit [cytoplasm]. export KLMA_80126 subunit from n, no gene assigned.
- KLMA 80170 peptide [cytoplasm] -> KLMA 80170 peptide [nucleus]. Importing KLMA_80170 into n, no gene assigned.
- KLMA 80170 subunit [nucleus] -> KLMA 80170 subunit [cytoplasm]. export KLMA_80170 subunit from n, no gene assigned.
- KLMA 80194 peptide [cytoplasm] -> KLMA 80194 peptide [nucleus]. Importing KLMA_80194 into n, no gene assigned.
- KLMA 80194 subunit [nucleus] -> KLMA 80194 subunit [cytoplasm]. export KLMA_80194 subunit from n, no gene assigned.
- KLMA 80272 peptide [cytoplasm] -> KLMA 80272 peptide [nucleus]. Importing KLMA_80272 into n, no gene assigned.
- KLMA 80272 subunit [nucleus] -> KLMA 80272 subunit [cytoplasm]. export KLMA_80272 subunit from n, no gene assigned.
- KLMA 80399 peptide [cytoplasm] -> KLMA 80399 peptide [nucleus]. Importing KLMA_80399 into n, no gene assigned.
- KLMA 80399 subunit [nucleus] -> KLMA 80399 subunit [cytoplasm]. export KLMA_80399 subunit from n, no gene assigned.
- KLMA 80402 peptide [cytoplasm] -> KLMA 80402 peptide [nucleus]. Importing KLMA_80402 into n, no gene assigned.
- KLMA 80402 subunit [nucleus] -> KLMA 80402 subunit [cytoplasm]. export KLMA_80402 subunit from n, no gene assigned.
- H2O [cytoplasm] + dummyER translocate 3 [cytoplasm] -> dummyER [endoplasmic reticulum] + dummyER_sp [endoplasmic reticulum]. dummyER Signal peptidase, no gene assigned.
- dummyER_sp [endoplasmic reticulum] -> dummyER_sp [cytoplasm]. dummyER_export sp to cytosol, no gene assigned.
- 8 Ubiquitin for Transfer [cytoplasm] + dummyER_DSB_GPI_G6_OG_M1_M9_misf_G5 [endoplasmic reticulum] -> 8 Ubiquitin [cytoplasm] + dummyER DSB GPI G6 OG M1 M9 misf G6 [cytoplasm]. dummyER_DSB_GPI_G6_OG_M1_M9_Survaliancecplx formation of misfoled protein_Yos9p_Hrd1p_Hrd3p, no gene assigned.
- dummyER DSB GPI G6 OG M1 M9 misf G6 [cytoplasm] -> 0.664453 N-acetyl-alpha-D-glucosamine 1-phosphate [cytoplasm] + 2.4982 D-mannose [endoplasmic reticulum] + dummyER_misfolding [cytoplasm]. dummyER DSB GPI G6 OG M1 M9 ERAD sec Dsk2p Rad23p Png1p Uba1p complex, no gene assigned.
- dummyER DSB GPI G6 OG M1 M8 GNG G4 GOG G2 mature[Golgi] [Golgi] -> dummyER_folding [cytoplasm]. dummyER DSB GPI G6 OG M1 M8 GNG G4 GOG G2 mature transportFromGolgiToOthercompartment, no gene assigned.
- palmitoyl-CoA [cytoplasm] <-> palmitoyl-CoA [endoplasmic reticulum]. transport palmitoyl-CoA[c]to[er], no gene assigned.
- palmitoyl-CoA [endoplasmic reticulum] <-> palmitoyl-CoA [endoplasmic reticulum membrane]. palmitoyl-CoA transporting into erm, no gene assigned.
- GDP-alpha-D-mannose [cytoplasm] + dolichyl phosphate [cytoplasm] -> GDP [cytoplasm] + dolichyl D-mannosyl phosphate [endoplasmic reticulum]. dolichyl D-mannosyl phosphate, no gene assigned.
- dolichyl D-mannosyl phosphate [endoplasmic reticulum] -> dolichyl D-mannosyl phosphate [cytoplasm]. MPD FLippase, no gene assigned.
- 2 dolichyl D-mannosyl phosphate [endoplasmic reticulum] + KLMA_10787_DSB [endoplasmic reticulum] -> 2 dolichyl phosphate[endoplasmic reticulum] + KLMA_10787_DSB_OG_M1 [endoplasmic reticulum]. KLMA_10787_DSB_OG_EROG_Pmt2p_Pmt5p_Pmt1p_Pmt6p_Pmt4p_Pmt3p_complex ER O-glycosylation, no gene assigned.
- dolichyl D-mannosyl phosphate [endoplasmic reticulum] + KLMA_40368_DSB [endoplasmic reticulum] -> dolichyl phosphate[endoplasmic reticulum] + KLMA_40368_DSB_OG_M1 [endoplasmic reticulum]. KLMA_40368_DSB_OG_EROG_Pmt2p_Pmt5p_Pmt1p_Pmt6p_Pmt4p_Pmt3p_complex ER O-glycosylation, no gene assigned.
- Glucose(3)Mannose(9)GlucoseNAc(2)-PP-dolichol [endoplasmic reticulum] + KLMA_40368_DSB_OG_M1 [endoplasmic reticulum] -> dolichyl phosphate[endoplasmic reticulum] + KLMA_40368_DSB_OG_M1_G3M9 [endoplasmic reticulum]. KLMA_40368_DSB_OG_M1_ERNG_NG_OSTC_complex ER N-glycosylation, no gene assigned.
- dolichyl D-mannosyl phosphate [endoplasmic reticulum] + KLMA_40509_DSB [endoplasmic reticulum] -> dolichyl phosphate[endoplasmic reticulum] + KLMA_40509_DSB_OG_M1 [endoplasmic reticulum]. KLMA_40509_DSB_OG_EROG_Pmt2p_Pmt5p_Pmt1p_Pmt6p_Pmt4p_Pmt3p_complex ER O-glycosylation, no gene assigned.
- 4 Glucose(3)Mannose(9)GlucoseNAc(2)-PP-dolichol [endoplasmic reticulum] + KLMA_40509_DSB_OG_M1 [endoplasmic reticulum] -> 4 dolichyl phosphate[endoplasmic reticulum] + KLMA_40509_DSB_OG_M1_G3M9 [endoplasmic reticulum]. KLMA_40509_DSB_OG_M1_ERNG_NG_OSTC_complex ER N-glycosylation, no gene assigned.
- dolichyl D-mannosyl phosphate [endoplasmic reticulum] + KLMA_70367_DSB [endoplasmic reticulum] -> dolichyl phosphate[endoplasmic reticulum] + KLMA_70367_DSB_OG_M1 [endoplasmic reticulum]. KLMA_70367_DSB_OG_EROG_Pmt2p_Pmt5p_Pmt1p_Pmt6p_Pmt4p_Pmt3p_complex ER O-glycosylation, no gene assigned.
- 4 Glucose(3)Mannose(9)GlucoseNAc(2)-PP-dolichol [endoplasmic reticulum] + KLMA_70367_DSB_OG_M1 [endoplasmic reticulum] -> 4 dolichyl phosphate[endoplasmic reticulum] + KLMA_70367_DSB_OG_M1_G3M9 [endoplasmic reticulum]. KLMA_70367_DSB_OG_M1_ERNG_NG_OSTC_complex ER N-glycosylation, no gene assigned.
- 4 H2O[endoplasmic reticulum] + KLMA_70367_DSB_OG_M1_G3M9 [endoplasmic reticulum] -> 4 D-glucose[endoplasmic reticulum] + KLMA_70367_DSB_OG_M1_G2M9 [endoplasmic reticulum]. KLMA_70367_DSB_OG_M1_ERNG_FLI_NG_Cwh41p_complex ER Glycan trimming I, no gene assigned.
- 4 H2O[endoplasmic reticulum] + KLMA_70367_DSB_OG_M1_G2M9 [endoplasmic reticulum] -> 4 D-glucose[endoplasmic reticulum] + KLMA_70367_DSB_OG_M1_G1M9 [endoplasmic reticulum]. KLMA_70367_DSB_OG_M1_ERNG_FLII_NG_Rot2p_complex ER Glycan trimming II, no gene assigned.
- 4 H2O[endoplasmic reticulum] + KLMA_70367_DSB_OG_M1_G1M9 [endoplasmic reticulum] -> 4 D-glucose[endoplasmic reticulum] + KLMA_70367_DSB_OG_M1_M9 [endoplasmic reticulum]. KLMA_70367_DSB_OG_M1_ERNG_FLIII_NG_Rot2p_complex ER Glycan trimming III, no gene assigned.
- 4 H2O[endoplasmic reticulum] + KLMA_70367_DSB_OG_M1_M9 [endoplasmic reticulum] -> 4 D-mannose [endoplasmic reticulum] + KLMA_70367_DSB_OG_M1_M8 [endoplasmic reticulum]. KLMA_70367_DSB_OG_M1_ERNG_FLIV_NG_Mns1p_complex ER demanosylation I, no gene assigned.
- H2O[endoplasmic reticulum] + GTP [endoplasmic reticulum] + KLMA_70367_DSB_OG_M1_M8 [endoplasmic reticulum] -> H+[endoplasmic reticulum] + GDP [endoplasmic reticulum] + phosphate [endoplasmic reticulum] + KLMA_70367_DSB_OG_M1_M8_COP_coated [endoplasmic reticulum]. KLMA_70367_DSB_OG_M1_M8_s_COPII_normal_ERGL1A_sec_Sec12p_Sar1p_Sec23p_Sec24p_Erv29p_Bet1p_Bos1p_complex Pre budding complex forming for soluble proteins, no gene assigned.
- KLMA_70367_DSB_OG_M1_M8_COP_coated [endoplasmic reticulum] -> KLMA 70367 DSB OG M1 M8 COP coated [cytoplasm]. KLMA_70367_DSB_OG_M1_M8_COPII_common_ERGLA_Sec12p_Sar1p_Sec23p_Sec24p_Erv29p COPII formation, no gene assigned.
- H2O [cytoplasm] + GTP [cytoplasm] + KLMA 70367 DSB OG M1 M8 COP coated [cytoplasm] -> H+ [cytoplasm] + phosphate [cytoplasm] + GDP [cytoplasm] + KLMA 70367 DSB OG M1 M8[Golgi] [Golgi]. KLMA_70367_DSB_OG_M1_M8_COPII_common_ERGLA_Ypt1p_Uso1p_bug1p_Bet3p_Bet5p_Trs20p_Trs23p_Trs31p_Trs33p COPII fusion, no gene assigned.
- 11 H2O[endoplasmic reticulum] + 11 ATP [endoplasmic reticulum] + KLMA_70367_DSB_OG_M1_M9 [endoplasmic reticulum] -> 11 H+[endoplasmic reticulum] + 11 phosphate [endoplasmic reticulum] + 11 ADP [endoplasmic reticulum] + KLMA_70367_DSB_OG_M1_M9_misf [endoplasmic reticulum]. KLMA 70367 DSB OG M1 M9 ERAD misfold sec Kar2p complex, no gene assigned.
- phosphatidylethanolamine[endoplasmic reticulum] <-> phosphatidylethanolamine [endoplasmic reticulum membrane]. transport phosphatidylethanolamine[e]to[erm], no gene assigned.
- malonyl-CoA [cytoplasm] <-> malonyl-CoA [endoplasmic reticulum]. transport malonyl-CoA[c]to[er], no gene assigned.
- CO2 [cytoplasm] <-> CO2 [endoplasmic reticulum]. transport carbon dioxide[c]to[er], no gene assigned.
- cerotic acid [lipid particle] <-> cerotic acid [endoplasmic reticulum]. transport cerotic acid[lp]to[er], no gene assigned.
- AMP [cytoplasm] <-> AMP [endoplasmic reticulum]. transport AMP[c]to[er], no gene assigned.
- phytosphingosine [cytoplasm] <-> phytosphingosine [endoplasmic reticulum]. transport phytosphingosine[c]to[er], no gene assigned.
- diphosphate [cytoplasm] <-> diphosphate [endoplasmic reticulum]. transport diphosphate[c]to[er], no gene assigned.
- ATP [cytoplasm] <-> ATP [endoplasmic reticulum]. transport ATP[c]to[er], no gene assigned.
- oxygen [cytoplasm] <-> oxygen[endoplasmic reticulum]. transport oxygen[c]to[er], no gene assigned.
- oxygen[endoplasmic reticulum] + PDI [endoplasmic reticulum] -> PDI-ox [endoplasmic reticulum] + hydrogen peroxide [endoplasmic reticulum]. PDI reoxidation ERO1, no gene assigned.
- H2O [cytoplasm] <-> H2O[endoplasmic reticulum]. transport H2O[c]to[er], no gene assigned.
- 5 H2O[endoplasmic reticulum] + 5 ATP [endoplasmic reticulum] + KLMA_70117_DSB [endoplasmic reticulum] -> 5 H+[endoplasmic reticulum] + 5 phosphate [endoplasmic reticulum] + 5 ADP [endoplasmic reticulum] + KLMA_70117_DSB_misf [endoplasmic reticulum]. KLMA 70117 DSB ERAD misfold sec Kar2p complex, no gene assigned.

Subsystem: Transport